One subsystem of AGORA2 Streptococcus mutans NLML1, a genome-scale metabolic model of Streptococcus mutans NLML1, version 2.01: 53 reactions and 43 genes.

1. Adenylate Kinase, EC 2.7.4.3
   AMP + ATP ⇌ 2 ADP  (cytosol)
   Genes: 857114.3.1594_17.peg

2. adenylate kinase (dTTP)
   AMP + dTTP ⇌ ADP + dTDP  (cytosol)
   Genes: 857114.3.1594_17.peg

3. Adentylate Kinase (GTP), EC 2.7.4.10, 2.7.4.4
   AMP + GTP ⇌ ADP + GDP  (cytosol)
   Genes: 857114.3.1594_17.peg

4. Adenylate Cyclase, EC 4.6.1.1
   ATP → 3,5-cyclic AMP(1-) + Diphosphate  (cytosol)
   Genes: (I6L88_RS04170 [WP_002265026.1] or SMU89_RS02055) or (SMU89_RS02055 or I6L88_RS04170 [WP_002265026.1])

5. ADPribose Diphosphatase, EC 3.6.1.13
   ADPribose + H2O → AMP + 2 H+ + alpha-D-Ribose 5-phosphate  (cytosol)
   Genes: SMU89_RS05150 or I6L88_RS01585 [WP_002263613.1]

6. Adenylosuccinate Synthase, EC 6.3.4.4
   L-aspartate + GTP + IMP → N6-(1,2-Dicarboxyethyl)-AMP + GDP + 2 H+ + phosphate  (cytosol)
   Genes: 857114.3.1461.peg

7. 3, 5-Bisphosphate Nucleotidase, EC 3.1.3.7, 3.1.3.97
   H2O + adenosine 3,5-bismonophosphate(4-) → AMP + phosphate  (cytosol)

8. CTP Synthase (NH3), EC 6.3.4.2
   ATP + Ammonium + UTP → ADP + CTP + 2 H+ + phosphate  (cytosol)
   Genes: SMU89_RS05310 or (WP_002264885.1 or SMU89_RS04935)

9. adenylate kinase (CTP)
   AMP + CTP ⇌ ADP + CDP  (cytosol)
   Genes: 857114.3.1594_17.peg

10. Cytidylate Kinase (CMP), EC 2.7.4.14, 2.7.4.25
   ATP + CMP ⇌ ADP + CDP  (cytosol)
   Genes: SMU89_RS07785 or WP_002266688.1

11. Ribonucleoside-Diphosphate Reductase (CDP), EC 1.17.4.1
   CDP + Reduced thioredoxin → dCDP + H2O + Oxidized thioredoxin  (cytosol)
   Genes: SMU89_RS03170 and SMU89_RS01745 and SMU89_RS03175

12. adenylate kinase (dCTP)
   AMP + dCTP ⇌ ADP + dCDP  (cytosol)
   Genes: 857114.3.1594_17.peg

13. Cytidylate Kinase (dCMP), EC 2.7.4.13, 2.7.4.14, 2.7.4.25
   ATP + dCMP ⇌ ADP + dCDP  (cytosol)
   Genes: SMU89_RS07785 or WP_002266688.1

14. ribonucleoside-triphosphate reductase (CTP), EC 1.17.4.2
   CTP + Reduced thioredoxin → dCTP + H2O + Oxidized thioredoxin  (cytosol)
   Genes: SMU89_RS02540

15. ITPcytidine 5-phosphotransferase, EC 2.7.4.14
   Cytidine + ITP(3-) → CMP + H+ + IDP(3-)  (cytosol)
   Genes: WP_002266688.1 or SMU89_RS07785

16. Deoxyguanylate Kinase (dGMP:ATP), EC 2.7.4.12, 2.7.4.13, 2.7.4.8
   ATP + dGMP ⇌ ADP + dGDP  (cytosol)
   Genes: (SMU89_RS03840 or WP_002275662.1) or (WP_002275662.1 or SMU89_RS03840)

17. adenylate kinase (dGTP)
   AMP + dGTP ⇌ ADP + dGDP  (cytosol)
   Genes: 857114.3.1594_17.peg

18. Deoxyuridine Kinase (ATP:Deoxyuridine), EC 2.7.1.145, 2.7.1.21
   ATP + Deoxyuridine → ADP + dUMP + H+  (cytosol)
   Genes: WP_002262254.1 or SMU89_RS06470

19. Thymidylate Synthase, EC 2.1.1.45
   dUMP + 5,10-Methylenetetrahydrofolate → 7,8-Dihydrofolate + dTMP  (cytosol)
   Genes: 857114.3.289_20.peg

20. DTMP Kinase, EC 2.7.4.12, 2.7.4.13, 2.7.4.9
   ATP + dTMP → ADP + dTDP  (cytosol)
   Genes: SMU89_RS05020 or WP_002275756.1

21. ATP:dUMP Phosphotransferase, EC 3.2.1.18
   ATP + dUMP ⇌ ADP + dUDP  (cytosol)
   Genes: (SMU89_RS03840 or WP_002275662.1) or WP_002275756.1

22. adenylate kinase (dUTP)
   AMP + dUTP ⇌ ADP + dUDP  (cytosol)
   Genes: 857114.3.1594_17.peg

23. Deoxyuridine Phosphorylase, EC 2.4.2.1, 2.4.2.2, 2.4.2.3, 2.4.2.4
   Deoxyuridine + phosphate ⇌ 2-Deoxy-D-ribose 1-phosphate + uracil  (cytosol)
   Genes: (SMU89_RS00555 or SMU89_RS00565) or (SMU89_RS09305 or WP_002268042.1) or (deoD [WP_002263215.1] or WP_002265629.1 or WP_002275683.1)

24. GTP:GTP guanylyltransferase
   2 GTP + H+ ⇌ Bis(5-guanosyl) tetraphosphate/GppppG + Diphosphate  (cytosol)
   Genes: WP_002275810.1

25. IMP Dehydrogenase, EC 1.1.1.205
   H2O + IMP + NAD+ → H+ + NADH + Xanthosine 5-phosphate  (cytosol)
   Genes: 857114.3.599_19.peg

26. GMP Synthase, EC 6.3.5.2
   ATP + L-glutamine + H2O + Xanthosine 5-phosphate → AMP + L-glutamate + GMP + 2 H+ + Diphosphate  (cytosol)
   Genes: 857114.3.398_17.peg

27. Guanylate Kinase (GMP:ATP), EC 2.7.4.8
   ATP + GMP ⇌ ADP + GDP  (cytosol)
   Genes: (SMU89_RS03840 or WP_002275662.1) or (WP_002275662.1 or SMU89_RS03840)

28. guanylate kinase (GMPdATP), EC 2.7.4.8
   dATP + GMP ⇌ dADP + GDP  (cytosol)
   Genes: SMU89_RS03840 or WP_002275662.1

29. adenylate kinase (dATP)
   AMP + dATP ⇌ ADP + dADP  (cytosol)
   Genes: 857114.3.1594_17.peg

30. ATP:AMP Phosphotransferase Ec:2.7.4.11
   ATP + dAMP(2-) ⇌ ADP + dADP  (cytosol)
   Genes: I6L88_RS07980 [WP_002262319.1] or SMU89_RS01805

31. 5-Nucleotidase (GMP), EC 3.1.3.5
   GMP + H2O → Guanosine + phosphate  (cytosol)
   Genes: SMU89_RS00385

32. Guanosine Aminohydrolase, EC 3.5.4.15
   Guanosine + H2O + H+ ⇌ Ammonium + xanthosine  (cytosol)
   Genes: SMU89_RS00660 or WP_002275647.1

33. Purine-Nucleoside Phosphorylase (Xanthosine), EC 2.4.2.-, 2.4.2.1
   phosphate + xanthosine ⇌ alpha-D-Ribose 1-phosphate + Xanthine  (cytosol)
   Genes: (SMU89_RS00555 or SMU89_RS00565) or (WP_002275683.1 or deoD [WP_002263215.1] or WP_002265629.1)

34. Purine-Nucleoside Phosphorylase (Adenosine), EC 2.4.2.1
   Adenosine + phosphate ⇌ Adenine + alpha-D-Ribose 1-phosphate  (cytosol)
   Genes: (SMU89_RS00555 or SMU89_RS00565) or (deoD [WP_002263215.1] or WP_002265629.1 or WP_002275683.1)

35. 5-Nucleotidase (XMP), EC 3.1.3.5
   H2O + Xanthosine 5-phosphate → phosphate + xanthosine  (cytosol)
   Genes: SMU89_RS00385

36. Inosine hydrolase, EC 3.2.2.8
   H2O + Inosine → Hypoxanthine + D-ribose  (cytosol)
   Genes: mutM [WP_002275513.1]

37. ATP:nucleoside-phosphate phosphotransferase
   ATP + Nucleoside phosphate ⇌ ADP + Nucleoside diphosphate  (cytosol)
   Genes: WP_002275662.1 or SMU89_RS03840

38. 5-Nucleotidase (dAMP), EC 3.1.3.5, 3.1.3.89
   dAMP(2-) + H2O → 2-deoxyadenosine + phosphate  (cytosol)
   Genes: SMU89_RS00385

39. Deoxyadenosine Deaminase, EC 3.5.4.4
   2-deoxyadenosine + H2O + H+ → Deoxyinosine + Ammonium  (cytosol)
   Genes: SMU89_RS01635 or WP_002275813.1

40. 5-Nucleotidase (AMP), EC 3.1.3.5
   AMP + H2O → Adenosine + phosphate  (cytosol)
   Genes: SMU89_RS00385

41. Adenosine Kinase, EC 2.7.1.20, 2.7.1.74
   Adenosine + ATP → ADP + AMP + H+  (cytosol)
   Genes: SMU89_RS07190 or WP_032528019.1

42. 5-Nucleotidase (dGMP), EC 3.1.3.5, 3.1.3.89
   dGMP + H2O → Deoxyguanosine + phosphate  (cytosol)
   Genes: SMU89_RS00385

43. Ribonucleoside-Diphosphate Reductase (ADP), EC 1.17.4.1
   ADP + Reduced thioredoxin → dADP + H2O + Oxidized thioredoxin  (cytosol)
   Genes: SMU89_RS03170 and SMU89_RS03175 and SMU89_RS01745

44. Ribonucleoside-Diphosphate Reductase (GDP), EC 1.17.4.1
   GDP + Reduced thioredoxin → dGDP + H2O + Oxidized thioredoxin  (cytosol)
   Genes: SMU89_RS03170 and SMU89_RS03175 and SMU89_RS01745

45. Ribonucleoside-Diphosphate Reductase (UDP), EC 1.17.4.1
   Reduced thioredoxin + UDP → dUDP + H2O + Oxidized thioredoxin  (cytosol)
   Genes: SMU89_RS03175 and SMU89_RS01745 and SMU89_RS03170

46. ribonucleoside-triphosphate reductase (ATP), EC 1.17.4.2
   ATP + Reduced thioredoxin → dATP + H2O + Oxidized thioredoxin  (cytosol)
   Genes: SMU89_RS02540

47. ribonucleoside-triphosphate reductase (GTP), EC 1.17.4.2
   GTP + Reduced thioredoxin → dGTP + H2O + Oxidized thioredoxin  (cytosol)
   Genes: SMU89_RS02540

48. Nucleoside triphosphate tripolyhydrolase, EC 3.1.5.1
   dGTP + H2O → Deoxyguanosine + triphosphate(5-)  (cytosol)
   Genes: SMU89_RS02215

49. adenylate kinase (Inorganic triphosphate), EC 2.7.4.3
   AMP + triphosphate(5-) ⇌ ADP + Diphosphate  (cytosol)
   Genes: SMU89_RS01805 or I6L88_RS07980 [WP_002262319.1]

50. ribonucleoside-triphosphate reductase (UTP), EC 1.17.4.2
   Reduced thioredoxin + UTP → dUTP + H2O + Oxidized thioredoxin  (cytosol)
   Genes: SMU89_RS02540

51. Thymidine Kinase (ATP:Thymidine), EC 2.7.1.145, 2.7.1.21
   ATP + Thymidine → ADP + dTMP + H+  (cytosol)
   Genes: WP_002262254.1 or SMU89_RS06470

52. UMP Kinase, EC 2.7.4.14, 2.7.4.22, 2.7.4.4
   ATP + UMP ⇌ ADP + UDP  (cytosol)
   Genes: (SMU89_RS01805 or I6L88_RS07980 [WP_002262319.1]) or (SMU89_RS03840 or WP_002275662.1)

53. Uridine triphosphate:AMP phosphotransferase, EC 2.7.4.10
   AMP + UTP ⇌ ADP + UDP  (cytosol)
   Genes: 857114.3.1594_17.peg

Subsystem: Nucleotide interconversion